Generic genome-scale metabolic model of Homo sapiens (QuantitativeBiology/ai-hackathon-humangem): Cholesterol biosynthesis 2
Organism: Homo sapiens
4 reactions and 3 genes.

1. lanosterol D24-reductase (MAR01533), EC 1.3.1.72
   5alpha-cholesta-7,24-dien-3beta-ol + H+ + NADPH => lathosterol + NADP+  (cytosol)
   Genes: DHCR24
   Evidence: PMID 7946524
   Rhea 13685; KEGG R05703; MetaNetX MNXR96690

2. lathosterol,ferrocytochrome b5:oxygen oxidoreductase 5,6-dehydrogenating (MAR01557), EC 1.14.19.20
   H+ + lathosterol + NADH + O2 => 2 H2O + NAD+ + provitamin D3  (cytosol)
   Genes: SC5D
   Evidence: PMID 11731337, 7946524
   Rhea 46556; KEGG R07215; MetaNetX MNXR125989

3. cholesterol:NADP+ delta7-oxidoreductase (MAR01565), EC 1.3.1.21
   H+ + NADPH + provitamin D3 => cholesterol + NADP+  (cytosol)
   Genes: DHCR7
   Evidence: PMID 15670717, 7946524, 9465114
   Rhea 23984; KEGG R01456; MetaNetX MNXR147315

4. lathosterol,ferrocytochrome b5:oxygen oxidoreductase 5,6-dehydrogenating (MAR01558), EC 1.14.19.20
   H+ + lathosterol + NADPH + O2 => 2 H2O + NADP+ + provitamin D3  (cytosol)
   Genes: SC5D
   Evidence: PMID 11731337, 7946524
   Rhea 46556; KEGG R07215; MetaNetX MNXR101245